De Novo Triacylglycerol Biosynthesis TG(22:1(13Z)/14:1(9Z)/20:5(5Z,8Z,11Z,14Z,17Z)) (PW157707)

Organism: Bos taurus
Category: Metabolic
Propagated by homology from PW024383

Summary:
A triglyceride (TG, triacylglycerol, TAG, or triacylglyceride) is an ester derived from glycerol and three fatty acids. Triglycerides are the main constituents of body fat in humans and other animals, as well as vegetable fat. They are also present in the blood to enable the bidirectional transference of adipose fat and blood glucose from the liver, and are a major component of human skin oils. (Wikipedia) De novo biosynthesis of triglycerides is also known as the phosphatidic acid pathway, and it is mainly associated with the liver and adipose tissue. All membrane-localized enzymes are coloured dark green in the image. First, dihydroxyacetone phosphate (or glycerone phosphate) from glycolysis is used by the cytosolic enzyme glycerol-3-phosphate dehydrogenase [NAD(+)] to synthesize sn-glycerol 3-phosphate. Second, the mitochondrial outer membrane enzyme glycerol-3-phosphate acyltransferase esterifies an acyl-group to the sn-1 position of sn-glycerol 3-phosphate to form 1-acyl-sn-glycerol 3-phosphate (lysophosphatidic acid or LPA). The next three steps are localized to the endoplasmic reticulum membrane. The enzyme 1-acyl-sn-glycerol-3-phosphate acyltransferase converts LPA into phosphatidic acid (1,2-diacyl-sn-glycerol 3-phosphate) by esterifying an acyl-group to the sn-2 position of the glycerol backbone. Next, magnesium-dependent phosphatidate phosphatase catalyzes the conversion of phosphatidic acid into diacylglycerol. Last, the enzyme diacylglycerol O-acyltransferase synthesizes triacylglycerol from diacylglycerol and a fatty acyl-CoA.

Proteins:
Glycerol-3-phosphate dehydrogenase [NAD(+)], cytoplasmic (GPD1, Q5EA88)

Metabolites:
Coenzyme A; DG(22:1(13Z)/14:1(9Z)/0:0); Dihydroxyacetone phosphate; Eicosapentaenoyl-CoA; Erucoyl-CoA; Glycerol 3-phosphate; Hydrogen Ion; LysoPA(22:1(13Z)/0:0); Myristoleoyl-CoA; NAD; NADH; PA(22:1(13Z)/14:1(9Z)); Phosphate; TG(22:1(13Z)/14:1(9Z)/20:5(5Z,8Z,11Z,14Z,17Z)); Water

Reactions among these elements:
1. Dihydroxyacetone phosphate + NADH => Glycerol 3-phosphate + NAD; catalysed by Glycerol-3-phosphate dehydrogenase [NAD(+)], cytoplasmic (GPD1)
2. Erucoyl-CoA + Glycerol 3-phosphate => Coenzyme A + LysoPA(22:1(13Z)/0:0); catalysed by Glycerol-3-phosphate acyltransferase (GNPAT)
3. LysoPA(22:1(13Z)/0:0) + Myristoleoyl-CoA => Coenzyme A + PA(22:1(13Z)/14:1(9Z)); catalysed by 1-Acyl-sn-glycerol-3-phosphate acyltransferase
4. PA(22:1(13Z)/14:1(9Z)) + Water => DG(22:1(13Z)/14:1(9Z)/0:0) + Phosphate; catalysed by Phosphatidate phosphatase
5. DG(22:1(13Z)/14:1(9Z)/0:0) + Eicosapentaenoyl-CoA => TG(22:1(13Z)/14:1(9Z)/20:5(5Z,8Z,11Z,14Z,17Z)) + Coenzyme A; catalysed by Diacylglycerol O-acyltransferase